Pathway: Metabolic pathways - Amycolatopsis orientalis (part 3 of 10)
KEGG pathway aori01100
Organism: Amycolatopsis orientalis (Prokaryotes > Bacteria > Actinomycetota > Amycolatopsis)
Genes are placed on KEGG's reference pathway by orthology. The organism may not use every step.

Coenzyme A biosynthesis, pantothenate => CoA (module M00120, complete in this genome):
(3) (R)-4'-Phosphopantothenoyl-L-cysteine <=> Pantetheine 4'-phosphate. (R)-4'-Phosphopantothenoyl-L-cysteine <=> Pantetheine 4'-phosphate + CO2 (R03269, EC 4.1.1.36). Catalysed by phosphopantothenoylcysteine decarboxylase / phosphopantothenate---cysteine ligase: SD37_14770.
(4) Pantetheine 4'-phosphate <=> Dephospho-CoA. ATP + Pantetheine 4'-phosphate <=> Diphosphate + Dephospho-CoA (R03035, EC 2.7.7.3). Catalysed by pantetheine-phosphate adenylyltransferase: SD37_29830.
(5) Dephospho-CoA <=> CoA. ATP + Dephospho-CoA <=> ADP + CoA (R00130, EC 2.7.1.24). Catalysed by dephospho-CoA kinase: SD37_25365.

Biotin biosynthesis, pimeloyl-ACP/CoA => biotin (module M00123, complete in this genome):
(1) Pimeloyl-[acyl-carrier protein] <=> 8-Amino-7-oxononanoate. Pimeloyl-[acyl-carrier protein] + L-Alanine <=> 8-Amino-7-oxononanoate + Acyl-carrier protein + CO2 (R10124, EC 2.3.1.47). Catalysed by 8-amino-7-oxononanoate synthase: SD37_28650.
(2) New starting compound: Pimeloyl-CoA <=> 8-Amino-7-oxononanoate. Pimeloyl-CoA + L-Alanine <=> 8-Amino-7-oxononanoate + CoA + CO2 (R03210, EC 2.3.1.47). Catalysed by 8-amino-7-oxononanoate synthase: SD37_28650.
(3) 8-Amino-7-oxononanoate <=> 7,8-Diaminononanoate. S-Adenosyl-L-methionine + 8-Amino-7-oxononanoate <=> S-Adenosyl-4-methylthio-2-oxobutanoate + 7,8-Diaminononanoate (R03231, EC 2.6.1.62). Catalysed by adenosylmethionine---8-amino-7-oxononanoate aminotransferase: SD37_27895.
(4) 7,8-Diaminononanoate <=> Dethiobiotin. ATP + 7,8-Diaminononanoate + CO2 <=> ADP + Orthophosphate + Dethiobiotin (R03182, EC 6.3.3.3). Catalysed by dethiobiotin synthetase: SD37_27880.
(5) Dethiobiotin <=> Biotin. Dethiobiotin + Sulfur donor + 2 S-Adenosyl-L-methionine + 2 e- + 2 H+ <=> Biotin + 2 L-Methionine + 2 5'-Deoxyadenosine (R01078, EC 2.8.1.6). Catalysed by biotin synthase: SD37_27875.

Galactofuranan biosynthesis, decaprenyl phosphate + UDP-GlcNAc (+ dTDP-Rha/UDP-Galf) => GL-5 (module M00888, complete in this genome):
(1) Decaprenol phosphate + UDP-N-acetyl-D-glucosamine <=> GlcNAc-pyrophosphoryldecaprenol. UDP-N-acetyl-D-glucosamine + Decaprenol phosphate <=> UMP + GlcNAc-pyrophosphoryldecaprenol (R12075, EC 2.7.8.35). Catalysed by UDP-GlcNAc:undecaprenyl-phosphate/decaprenyl-phosphate GlcNAc-1-phosphate transferase: SD37_07595.
(2) GlcNAc-pyrophosphoryldecaprenol + dTDP-L-rhamnose <=> Rhamnosyl-N-acetyl-glucosaminyl-decaprenyl diphosphate. dTDP-L-rhamnose + GlcNAc-pyrophosphoryldecaprenol <=> dTDP + Rhamnosyl-N-acetyl-glucosaminyl-decaprenyl diphosphate (R12077, EC 2.4.1.289). Catalysed by N-acetylglucosaminyl-diphospho-decaprenol L-rhamnosyltransferase: SD37_36190.
(3) Rhamnosyl-N-acetyl-glucosaminyl-decaprenyl diphosphate + UDP-alpha-D-galactofuranose <=> Glycolipid 3. UDP-alpha-D-galactofuranose + Rhamnosyl-N-acetyl-glucosaminyl-decaprenyl diphosphate <=> UDP + Glycolipid 3 (R12078, EC 2.4.1.287). Catalysed by rhamnopyranosyl-N-acetylglucosaminyl-diphospho-decaprenol beta-1,3/1,4-galactofuranosyltransferase: SD37_40575.
(4) Glycolipid 3 <=> Glycolipid 4. UDP-alpha-D-galactofuranose + Glycolipid 3 <=> UDP + Glycolipid 4 (R12079, EC 2.4.1.287). Catalysed by rhamnopyranosyl-N-acetylglucosaminyl-diphospho-decaprenol beta-1,3/1,4-galactofuranosyltransferase: SD37_40575.
(5) Glycolipid 4 <=> Glycolipid 5. UDP-alpha-D-galactofuranose + Glycolipid 4 <=> UDP + Glycolipid 5 (R12080, EC 2.4.1.288). Catalysed by galactofuranosylgalactofuranosylrhamnosyl-N-acetylglucosaminyl-diphospho-decaprenol beta-1,5/1,6-galactofuranosyltransferase: SD37_40605.

GABA (gamma-Aminobutyrate) shunt (module M00027, complete in this genome):
(1) L-Glutamate <=> 4-Aminobutanoate. L-Glutamate <=> 4-Aminobutanoate + CO2 (R00261, EC 4.1.1.15). Catalysed by glutamate decarboxylase: SD37_02390.
(2) 4-Aminobutanoate <=> Succinate semialdehyde. 4-Aminobutanoate + 2-Oxoglutarate <=> Succinate semialdehyde + L-Glutamate (R01648, EC 2.6.1.19). Catalysed by 4-aminobutyrate aminotransferase: SD37_07060, SD37_40860; 4-aminobutyrate aminotransferase / (S)-3-amino-2-methylpropionate transaminase / 5-aminovalerate transaminase: SD37_35250.
(3) Succinate semialdehyde <=> Succinate. Succinate semialdehyde + NAD+ + H2O <=> Succinate + NADH + H+ (R00713, EC 1.2.1.16). Catalysed by succinate-semialdehyde dehydrogenase / glutarate-semialdehyde dehydrogenase: SD37_07065, SD37_09845, gabD2 (SD37_13245), gabD2 (SD37_17495). Alternatively: Succinate semialdehyde + NADP+ + H2O <=> Succinate + NADPH + H+ (R00714, EC 1.2.1.16, 1.2.1.79). Catalysed by succinate-semialdehyde dehydrogenase / glutarate-semialdehyde dehydrogenase: SD37_07065, SD37_09845, gabD2.

Methionine degradation (module M00035, complete in this genome):
(1) L-Methionine <=> S-Adenosyl-L-methionine. Orthophosphate + Diphosphate + S-Adenosyl-L-methionine <=> ATP + L-Methionine + H2O (R00177, EC 2.5.1.6). Catalysed by S-adenosylmethionine synthetase: SD37_14775.
(2) S-Adenosyl-L-methionine <=> S-Adenosyl-L-homocysteine. S-Adenosyl-L-methionine + DNA cytosine <=> S-Adenosyl-L-homocysteine + 5-Methylcytosine in DNA (R04858, EC 2.1.1.37). Catalysed by DNA (cytosine-5)-methyltransferase 1: SD37_39650, SD37_40295.
(3) S-Adenosyl-L-homocysteine <=> L-Homocysteine. S-Adenosyl-L-homocysteine + H2O <=> Adenosine + L-Homocysteine (R00192, EC 3.13.2.1). Catalysed by adenosylhomocysteinase: SD37_06575, SD37_22465.
(4) L-Serine + L-Homocysteine <=> L-Cystathionine. L-Serine + L-Homocysteine <=> L-Cystathionine + H2O (R01290, EC 4.2.1.22). Catalysed by cystathionine beta-synthase: SD37_06025.

Adenine ribonucleotide biosynthesis, IMP => ADP,ATP (module M00049, complete in this genome):
(1) IMP <=> N6-(1,2-Dicarboxyethyl)-AMP. GTP + IMP + L-Aspartate <=> GDP + Orthophosphate + N6-(1,2-Dicarboxyethyl)-AMP (R01135, EC 6.3.4.4). Catalysed by adenylosuccinate synthase: SD37_01465, SD37_19095.
(2) N6-(1,2-Dicarboxyethyl)-AMP <=> AMP. N6-(1,2-Dicarboxyethyl)-AMP <=> Fumarate + AMP (R01083, EC 4.3.2.2). Catalysed by adenylosuccinate lyase: SD37_01580.
(3) AMP <=> ADP. ATP + AMP <=> 2 ADP (R00127, EC 2.7.4.3). Catalysed by adenylate kinase: SD37_37765.
(4) ADP <=> ATP. ATP + NDP <=> ADP + Nucleoside triphosphate (R00331, EC 2.7.4.6). Catalysed by nucleoside-diphosphate kinase: SD37_31200.

Entner-Doudoroff pathway, glucose-6P => glyceraldehyde-3P + pyruvate (module M00008, complete in this genome):
(1) beta-D-Glucose 6-phosphate <=> D-Glucono-1,5-lactone 6-phosphate. Reaction R02736 (SD37_15005), as in step 1 of module M00004.
(2) D-Glucono-1,5-lactone 6-phosphate <=> 6-Phospho-D-gluconate. Reaction R02035 (SD37_14995, SD37_18795, SD37_25020), as in step 2 of module M00004.
(3) 6-Phospho-D-gluconate <=> 2-Dehydro-3-deoxy-6-phospho-D-gluconate. 6-Phospho-D-gluconate <=> 2-Dehydro-3-deoxy-6-phospho-D-gluconate + H2O (R02036, EC 4.2.1.12). Catalysed by phosphogluconate dehydratase: SD37_12700.
(4) 2-Dehydro-3-deoxy-6-phospho-D-gluconate <=> D-Glyceraldehyde 3-phosphate + Pyruvate (R05605, EC 4.1.2.14). Catalysed by 2-dehydro-3-deoxyphosphogluconate aldolase / (4S)-4-hydroxy-2-oxoglutarate aldolase: SD37_07910, SD37_12695.

Assimilatory sulfate reduction, sulfate => H2S (module M00176, complete in this genome):
(1) Sulfate <=> Adenylyl sulfate. ATP + Sulfate <=> Diphosphate + Adenylyl sulfate (R00529, EC 2.7.7.4). Catalysed by bifunctional enzyme CysN/CysC: SD37_15160; sulfate adenylyltransferase subunit 1: SD37_16860, SD37_30965; sulfate adenylyltransferase subunit 2: SD37_15165, SD37_16855, SD37_30960.
(2) Adenylyl sulfate <=> 3'-Phosphoadenylyl sulfate. ATP + Adenylyl sulfate <=> ADP + 3'-Phosphoadenylyl sulfate (R00509, EC 2.7.1.25). Catalysed by bifunctional enzyme CysN/CysC: SD37_15160.
(3) 3'-Phosphoadenylyl sulfate <=> Sulfite. Thioredoxin + 3'-Phosphoadenylyl sulfate <=> Thioredoxin disulfide + Sulfite + Adenosine 3',5'-bisphosphate (R02021, EC 1.8.4.8). Catalysed by phosphoadenosine phosphosulfate reductase: SD37_30955.
(4) Sulfite <=> Hydrogen sulfide. Hydrogen sulfide + 6 Oxidized ferredoxin + 3 H2O <=> Sulfite + 6 Reduced ferredoxin + 6 H+ (R00859, EC 1.8.7.1). Catalysed by sulfite reductase (ferredoxin): SD37_30945.

Betaine biosynthesis, choline => betaine (module M00555, complete in this genome):
(1) Choline <=> Betaine aldehyde. Choline + Oxygen <=> Betaine aldehyde + Hydrogen peroxide (R01022, EC 1.1.3.17). Catalysed by choline oxidase: SD37_14070.
(2) Betaine aldehyde <=> Betaine. Betaine aldehyde + NAD+ + H2O <=> Betaine + NADH + 2 H+ (R02565, EC 1.2.1.8). Catalysed by betaine-aldehyde dehydrogenase: SD37_14080, SD37_14110, SD37_16180, SD37_35230. Alternatively: Betaine aldehyde + NADP+ + H2O <=> Betaine + NADPH + 2 H+ (R02566, EC 1.2.1.8). Catalysed by betaine-aldehyde dehydrogenase: SD37_14080, SD37_14110, SD37_16180, SD37_35230. Alternatively: Betaine aldehyde + Oxygen + H2O <=> Betaine + Hydrogen peroxide (R08211, EC 1.1.3.17). Catalysed by choline oxidase: SD37_14070.

Glycine cleavage system (module M00621, complete in this genome):
(1) Glycine + Lipoylprotein <=> [Protein]-S8-aminomethyldihydrolipoyllysine + CO2 (R03425, EC 1.4.4.2). Catalysed by glycine cleavage system P protein (glycine dehydrogenase): SD37_19165, SD37_29705.
(2) [Protein]-S8-aminomethyldihydrolipoyllysine + Tetrahydrofolate <=> Dihydrolipoylprotein + 5,10-Methylenetetrahydrofolate + Ammonia (R04125, EC 2.1.2.10). Catalysed by glycine cleavage system T protein (aminomethyltransferase): SD37_29700.
(3) Dihydrolipoylprotein <=> Lipoylprotein. Dihydrolipoylprotein + NAD+ <=> Lipoylprotein + NADH + H+ (R03815, EC 1.8.1.4). Catalysed by dihydrolipoyl dehydrogenase: SD37_28165, SD37_32275.
(4) From the substrate of step 2: Glycine + Tetrahydrofolate <=> Ammonia + 5,10-Methylenetetrahydrofolate. Glycine + Tetrahydrofolate + NAD+ <=> 5,10-Methylenetetrahydrofolate + Ammonia + CO2 + NADH + H+ (R01221, EC 1.4.1.27). Catalysed by glycine cleavage system P protein (glycine dehydrogenase): SD37_19165, SD37_29705; dihydrolipoyl dehydrogenase: SD37_28165, SD37_32275; glycine cleavage system T protein (aminomethyltransferase): SD37_29700; glycine cleavage system H protein: SD37_19135, SD37_29695.

Galactose degradation, Leloir pathway, galactose => alpha-D-glucose-1P (module M00632, complete in this genome):
(1) D-Galactose <=> alpha-D-Galactose (R10619, EC 5.1.3.3). Catalysed by aldose 1-epimerase: SD37_04430.
(2) alpha-D-Galactose <=> alpha-D-Galactose 1-phosphate. ATP + alpha-D-Galactose <=> ADP + alpha-D-Galactose 1-phosphate (R01092, EC 2.7.1.6). Catalysed by galactokinase: SD37_12965.
(3) alpha-D-Galactose 1-phosphate + UDP-glucose <=> UDP-alpha-D-galactose + D-Glucose 1-phosphate. UDP-glucose + alpha-D-Galactose 1-phosphate <=> D-Glucose 1-phosphate + UDP-alpha-D-galactose (R00955, EC 2.7.7.12). Catalysed by UDPglucose--hexose-1-phosphate uridylyltransferase: SD37_04950.
(4) UDP-alpha-D-galactose <=> UDP-glucose. UDP-glucose <=> UDP-alpha-D-galactose (R00291, EC 5.1.3.2). Catalysed by UDP-glucose 4-epimerase: SD37_12960, SD37_38870, SD37_40800.

Leucine biosynthesis, 2-oxoisovalerate => 2-oxoisocaproate (module M00432, complete in this genome):
(1) 3-Methyl-2-oxobutanoic acid + Acetyl-CoA <=> alpha-Isopropylmalate. alpha-Isopropylmalate + CoA <=> Acetyl-CoA + 3-Methyl-2-oxobutanoic acid + H2O (R01213, EC 2.3.3.13). Catalysed by 2-isopropylmalate synthase: SD37_02285, SD37_09180, SD37_10800.
(2) alpha-Isopropylmalate => (2R,3S)-3-Isopropylmalate. alpha-Isopropylmalate <=> 2-Isopropylmaleate + H2O (R03968, EC 4.2.1.33). Catalysed by 3-isopropylmalate/(R)-2-methylmalate dehydratase large subunit: SD37_30135; 3-isopropylmalate/(R)-2-methylmalate dehydratase small subunit: SD37_30130. Then: (2R,3S)-3-Isopropylmalate <=> 2-Isopropylmaleate + H2O (R04001, EC 4.2.1.33). Catalysed by 3-isopropylmalate/(R)-2-methylmalate dehydratase large subunit: SD37_30135; 3-isopropylmalate/(R)-2-methylmalate dehydratase small subunit: SD37_30130.
(3) (2R,3S)-3-Isopropylmalate <=> 4-Methyl-2-oxopentanoate. (2R,3S)-3-Isopropylmalate + NAD+ <=> (2S)-2-Isopropyl-3-oxosuccinate + NADH + H+ (R04426, EC 1.1.1.85). Catalysed by 3-isopropylmalate dehydrogenase: SD37_09175. Then: 4-Methyl-2-oxopentanoate + CO2 <=> (2S)-2-Isopropyl-3-oxosuccinate (R01652). Non-enzymatic.

Neocarzinostatin naphthoate moiety biosynthesis, malonyl-CoA => 2-hydroxy-5-methyl-1-naphthoate => 2-hydroxy-7-methoxy-5-methyl-1-naphthoyl-CoA (module M00830, complete in this genome):
(1) Malonyl-CoA <=> 2-Hydroxy-5-methyl-1-naphthoate. Acetyl-CoA + 5 Malonyl-CoA + 2 NADPH + 2 H+ <=> 2-Hydroxy-5-methyl-1-naphthoate + 6 CoA + 5 CO2 + 3 H2O + 2 NADP+ (R11125, EC 2.3.1.237). Catalysed by neocarzinostatin naphthoate synthase: SD37_05100.
(2) 2-Hydroxy-5-methyl-1-naphthoate <=> 2,7-Dihydroxy-5-methyl-1-naphthoate. 2-Hydroxy-5-methyl-1-naphthoate + 2 Reduced ferredoxin + 2 H+ + Oxygen <=> 2,7-Dihydroxy-5-methyl-1-naphthoate + 2 Oxidized ferredoxin + H2O (R10796, EC 1.14.15.31). Catalysed by 2-hydroxy-5-methyl-1-naphthoate 7-hydroxylase: SD37_05155, SD37_23115.
(3) 2,7-Dihydroxy-5-methyl-1-naphthoate <=> 2-Hydroxy-7-methoxy-5-methyl-1-naphthoate. S-Adenosyl-L-methionine + 2,7-Dihydroxy-5-methyl-1-naphthoate <=> S-Adenosyl-L-homocysteine + 2-Hydroxy-7-methoxy-5-methyl-1-naphthoate (R10963, EC 2.1.1.303). Catalysed by 2,7-dihydroxy-5-methyl-1-naphthoate 7-O-methyltransferase: SD37_05090, SD37_08075.
(4) 2-Hydroxy-7-methoxy-5-methyl-1-naphthoate <=> 2-Hydroxy-7-methoxy-5-methyl-1-naphthoyl-CoA. ATP + 2-Hydroxy-7-methoxy-5-methyl-1-naphthoate + CoA <=> AMP + Diphosphate + 2-Hydroxy-7-methoxy-5-methyl-1-naphthoyl-CoA (R10771, EC 6.2.1.43). Catalysed by 2-hydroxy-7-methoxy-5-methyl-1-naphthoate---CoA ligase: SD37_05095.

dTDP-L-Rha biosynthesis, Glc-1P => dTDP-L-Rha (module M00793, complete in this genome):
(1) D-Glucose 1-phosphate <=> dTDP-glucose. dTTP + D-Glucose 1-phosphate <=> Diphosphate + dTDP-glucose (R02328, EC 2.7.7.24). Catalysed by glucose-1-phosphate thymidylyltransferase: SD37_34290, SD37_38295.
(2) dTDP-glucose <=> dTDP-4-oxo-6-deoxy-D-glucose. dTDP-glucose <=> dTDP-4-oxo-6-deoxy-D-glucose + H2O (R06513, EC 4.2.1.46). Catalysed by dTDP-glucose 4,6-dehydratase: SD37_16260, SD37_36230.
(3) dTDP-4-oxo-6-deoxy-D-glucose <=> dTDP-4-dehydro-beta-L-rhamnose (R06514, EC 5.1.3.13). Catalysed by dTDP-4-dehydrorhamnose 3,5-epimerase: SD37_38365.
(4) dTDP-4-dehydro-beta-L-rhamnose <=> dTDP-L-rhamnose. dTDP-L-rhamnose + NADP+ <=> dTDP-4-dehydro-beta-L-rhamnose + NADPH + H+ (R02777, EC 1.1.1.133). Catalysed by dTDP-4-dehydrorhamnose reductase: SD37_36225.

Lipoic acid biosynthesis, plants and bacteria, octanoyl-ACP => dihydrolipoyl-E2/H (module M00881, complete in this genome):
(1) Octanoyl-[acp] <=> [Lipoyl-carrier protein E2]-N6-octanoyl-L-lysine. Octanoyl-[acp] + Lipoyl-carrier protein E2 <=> [Lipoyl-carrier protein E2]-N6-octanoyl-L-lysine + Acyl-carrier protein (R12427, EC 2.3.1.181). Catalysed by lipoyl(octanoyl) transferase: SD37_28195.
(2) [Lipoyl-carrier protein E2]-N6-octanoyl-L-lysine <=> Enzyme N6-(dihydrolipoyl)lysine. [Lipoyl-carrier protein E2]-N6-octanoyl-L-lysine + [Fe-S] cluster scaffold protein carrying a [4Fe-4S]2+ cluster + 2 S-Adenosyl-L-methionine + 2 Reduced [2Fe-2S] ferredoxin + 8 H+ <=> Enzyme N6-(dihydrolipoyl)lysine + [Fe-S] cluster scaffold protein + 2 Hydrogen sulfide + 4 Fe2+ + 2 L-Methionine + 2 5'-Deoxyadenosine + 2 Oxidized [2Fe-2S] ferredoxin (R12423, EC 2.8.1.8). Catalysed by lipoyl synthase: SD37_28225, SD37_29685.
(3) From the substrate of step 1: Octanoyl-[acp] <=> [Glycine cleavage system H]-N6-octanoyl-L-lysine. Octanoyl-[acp] + Glycine cleavage system H <=> [Glycine cleavage system H]-N6-octanoyl-L-lysine + Acyl-carrier protein (R12428, EC 2.3.1.181). Catalysed by lipoyl(octanoyl) transferase: SD37_28195.
(4) [Glycine cleavage system H]-N6-octanoyl-L-lysine <=> Dihydrolipoylprotein. [Glycine cleavage system H]-N6-octanoyl-L-lysine + [Fe-S] cluster scaffold protein carrying a [4Fe-4S]2+ cluster + 2 S-Adenosyl-L-methionine + 2 Reduced [2Fe-2S] ferredoxin + 8 H+ <=> Dihydrolipoylprotein + [Fe-S] cluster scaffold protein + 2 Hydrogen sulfide + 4 Fe2+ + 2 L-Methionine + 2 5'-Deoxyadenosine + 2 Oxidized [2Fe-2S] ferredoxin (R12424, EC 2.8.1.8). Catalysed by lipoyl synthase: SD37_28225, SD37_29685.

Proline metabolism (module M00972, complete in this genome):
(1) L-Ornithine <=> L-Glutamate 5-semialdehyde. L-Ornithine + 2-Oxoglutarate <=> L-Glutamate 5-semialdehyde + L-Glutamate (R00667, EC 2.6.1.13). Catalysed by ornithine--oxo-acid transaminase: SD37_14430.
(2) L-Glutamate 5-semialdehyde <=> (S)-1-Pyrroline-5-carboxylate. L-Glutamate 5-semialdehyde <=> (S)-1-Pyrroline-5-carboxylate + H2O (R03314). Non-enzymatic.
(3) (S)-1-Pyrroline-5-carboxylate <=> L-Proline. L-Proline + NAD+ <=> (S)-1-Pyrroline-5-carboxylate + NADH + H+ (R01248, EC 1.5.1.2). Catalysed by pyrroline-5-carboxylate reductase: SD37_20370, SD37_38880. Alternatively: L-Proline + NADP+ <=> (S)-1-Pyrroline-5-carboxylate + NADPH + H+ (R01251, EC 1.5.1.2). Catalysed by pyrroline-5-carboxylate reductase: SD37_20370, SD37_38880.
(4) L-Proline <=> (S)-1-Pyrroline-5-carboxylate. L-Proline + Quinone <=> (S)-1-Pyrroline-5-carboxylate + Hydroquinone (R01253, EC 1.5.5.2). Catalysed by proline dehydrogenase: SD37_14345.

Serine biosynthesis, glycerate-3P => serine (module M00020, complete in this genome):
(1) 3-Phospho-D-glycerate <=> 3-Phosphonooxypyruvate. 3-Phospho-D-glycerate + NAD+ <=> 3-Phosphonooxypyruvate + NADH + H+ (R01513, EC 1.1.1.95). Catalysed by D-3-phosphoglycerate dehydrogenase / 2-oxoglutarate reductase: SD37_09165.
(2) 3-Phosphonooxypyruvate <=> O-Phospho-L-serine. O-Phospho-L-serine + 2-Oxoglutarate <=> 3-Phosphonooxypyruvate + L-Glutamate (R04173, EC 2.6.1.52). Catalysed by phosphoserine aminotransferase: SD37_04220.
(3) O-Phospho-L-serine <=> L-Serine. O-Phospho-L-serine + H2O <=> L-Serine + Orthophosphate (R00582, EC 3.1.3.3). Catalysed by phosphoserine phosphatase: SD37_07875, SD37_39235.

C10-C20 isoprenoid biosynthesis, bacteria (module M00364, complete in this genome):
(1) Dimethylallyl diphosphate + Isopentenyl diphosphate <=> Geranyl diphosphate. Dimethylallyl diphosphate + Isopentenyl diphosphate <=> Diphosphate + Geranyl diphosphate (R01658, EC 2.5.1.1). Catalysed by geranylgeranyl diphosphate synthase, type I: SD37_12580, SD37_26360, SD37_33045.
(2) Geranyl diphosphate + Isopentenyl diphosphate <=> trans,trans-Farnesyl diphosphate. Geranyl diphosphate + Isopentenyl diphosphate <=> Diphosphate + trans,trans-Farnesyl diphosphate (R02003, EC 2.5.1.10). Catalysed by geranylgeranyl diphosphate synthase, type I: SD37_12580, SD37_26360, SD37_33045.
(3) trans,trans-Farnesyl diphosphate + Isopentenyl diphosphate <=> Geranylgeranyl diphosphate. trans,trans-Farnesyl diphosphate + Isopentenyl diphosphate <=> Diphosphate + Geranylgeranyl diphosphate (R02061, EC 2.5.1.29). Catalysed by geranylgeranyl diphosphate synthase, type I: SD37_12580, SD37_26360, SD37_33045.

Polyamine biosynthesis, arginine => ornithine => putrescine (module M00134, complete in this genome):
(1) L-Arginine <=> L-Ornithine. L-Arginine + H2O <=> L-Ornithine + Urea (R00551, EC 3.5.3.1). Catalysed by arginase: SD37_26565, SD37_29935, SD37_32545. Alternatively: Reaction R13308 (SD37_16145, SD37_38465), as in step 6 of module M00978.
(2) L-Ornithine <=> Putrescine. L-Ornithine <=> Putrescine + CO2 (R00670, EC 4.1.1.17). Catalysed by ornithine decarboxylase: SD37_22325.

Proline biosynthesis, glutamate => proline (module M00015, complete in this genome):
(1) L-Glutamate <=> L-Glutamyl 5-phosphate. ATP + L-Glutamate <=> ADP + L-Glutamyl 5-phosphate (R00239, EC 2.7.2.11). Catalysed by glutamate 5-kinase: SD37_31140.
(2) L-Glutamyl 5-phosphate <=> L-Glutamate 5-semialdehyde. L-Glutamate 5-semialdehyde + Orthophosphate + NADP+ <=> L-Glutamyl 5-phosphate + NADPH + H+ (R03313, EC 1.2.1.41). Catalysed by glutamate-5-semialdehyde dehydrogenase: SD37_08550.
(3) L-Glutamate 5-semialdehyde <=> (S)-1-Pyrroline-5-carboxylate. L-Glutamate 5-semialdehyde <=> (S)-1-Pyrroline-5-carboxylate + H2O (R03314). Non-enzymatic.
(4) (S)-1-Pyrroline-5-carboxylate <=> L-Proline. Reaction R01251 (SD37_20370, SD37_38880), as in step 3 of module M00972.

Propanoyl-CoA metabolism, propanoyl-CoA => succinyl-CoA (module M00741, complete in this genome):
(1) Propanoyl-CoA <=> (S)-Methylmalonyl-CoA. ATP + Propanoyl-CoA + HCO3- <=> ADP + Orthophosphate + (S)-Methylmalonyl-CoA (R01859, EC 6.4.1.3). Catalysed by propionyl-CoA carboxylase beta subunit: SD37_17635; acetyl-CoA/propionyl-CoA/long-chain acyl-CoA carboxylase, biotin carboxylase, biotin carboxyl carrier protein: SD37_36605; propionyl-CoA/long-chain acyl-CoA carboxylase carboxyl transferase subunit: SD37_36545; acyl-CoA carboxylase epsilon subunit: SD37_36550.
(2) (S)-Methylmalonyl-CoA <=> (R)-Methylmalonyl-CoA. (R)-Methylmalonyl-CoA <=> (S)-Methylmalonyl-CoA (R02765, EC 5.1.99.1). Catalysed by methylmalonyl-CoA/ethylmalonyl-CoA epimerase: SD37_08585.
(3) (R)-Methylmalonyl-CoA <=> Succinyl-CoA (R00833, EC 5.4.99.2). Catalysed by methylmalonyl-CoA mutase: SD37_36695, SD37_36700.

Pyruvate oxidation, pyruvate => acetyl-CoA (module M00307, complete in this genome):
(1) Pyruvate + Thiamin diphosphate => 2-(alpha-Hydroxyethyl)thiamine diphosphate. Pyruvate + Thiamin diphosphate <=> 2-(alpha-Hydroxyethyl)thiamine diphosphate + CO2 (R00014, EC 1.2.4.1, 2.2.1.6). Catalysed by pyruvate dehydrogenase E1 component: SD37_28395; acetolactate synthase I/II/III large subunit: SD37_07030, SD37_09110, SD37_14115, SD37_39380; acetolactate synthase I/III small subunit: SD37_09115.
(2) 2-(alpha-Hydroxyethyl)thiamine diphosphate + Enzyme N6-(lipoyl)lysine <=> [Dihydrolipoyllysine-residue acetyltransferase] S-acetyldihydrolipoyllysine + Thiamin diphosphate (R03270, EC 1.2.4.1). Catalysed by pyruvate dehydrogenase E1 component: SD37_28395.
(3) [Dihydrolipoyllysine-residue acetyltransferase] S-acetyldihydrolipoyllysine => Acetyl-CoA + Enzyme N6-(dihydrolipoyl)lysine. Acetyl-CoA + Enzyme N6-(dihydrolipoyl)lysine <=> CoA + [Dihydrolipoyllysine-residue acetyltransferase] S-acetyldihydrolipoyllysine (R02569, EC 2.3.1.12). Catalysed by pyruvate dehydrogenase E2 component (dihydrolipoyllysine-residue acetyltransferase): SD37_28170.
  Alternative to steps 1-3: Pyruvate <=> Acetyl-CoA. Pyruvate + CoA + NAD+ <=> Acetyl-CoA + CO2 + NADH + H+ (R00209, EC 1.2.1.104). Catalysed by pyruvate dehydrogenase E1 component: SD37_28395; dihydrolipoyl dehydrogenase: SD37_28165, SD37_32275; pyruvate dehydrogenase E2 component (dihydrolipoyllysine-residue acetyltransferase): SD37_28170. Alternatively: 2 Reduced ferredoxin + Acetyl-CoA + CO2 + 2 H+ <=> 2 Oxidized ferredoxin + Pyruvate + CoA (R01196, EC 1.2.7.11). Catalysed by 2-oxoglutarate/2-oxoacid ferredoxin oxidoreductase subunit alpha: SD37_38480; 2-oxoglutarate/2-oxoacid ferredoxin oxidoreductase subunit beta: SD37_11055, SD37_38485.
(4) Enzyme N6-(dihydrolipoyl)lysine <=> Enzyme N6-(lipoyl)lysine. Reaction R07618 (SD37_28165, SD37_32275), as in step 6 of module M00009.

Phosphatidylcholine (PC) biosynthesis, PE => PC (module M00091, complete in this genome):
(1) Phosphatidylethanolamine <=> Phosphatidyl-N-methylethanolamine. S-Adenosyl-L-methionine + Phosphatidylethanolamine <=> S-Adenosyl-L-homocysteine + Phosphatidyl-N-methylethanolamine (R02056, EC 2.1.1.17). Catalysed by phosphatidylethanolamine/phosphatidyl-N-methylethanolamine N-methyltransferase: SD37_05670.
(2) Phosphatidyl-N-methylethanolamine <=> Phosphatidyl-N-dimethylethanolamine. S-Adenosyl-L-methionine + Phosphatidyl-N-methylethanolamine <=> S-Adenosyl-L-homocysteine + Phosphatidyl-N-dimethylethanolamine (R03424, EC 2.1.1.71). Catalysed by phosphatidylethanolamine/phosphatidyl-N-methylethanolamine N-methyltransferase: SD37_05670.
(3) Phosphatidyl-N-dimethylethanolamine <=> Phosphatidylcholine. S-Adenosyl-L-methionine + Phosphatidyl-N-dimethylethanolamine <=> S-Adenosyl-L-homocysteine + Phosphatidylcholine (R01320, EC 2.1.1.71). Catalysed by phosphatidylethanolamine/phosphatidyl-N-methylethanolamine N-methyltransferase: SD37_05670.

Phosphatidylethanolamine (PE) biosynthesis, PA => PS => PE (module M00093, complete in this genome):
(1) Phosphatidate <=> CDP-diacylglycerol. CTP + Phosphatidate <=> Diphosphate + CDP-diacylglycerol (R01799, EC 2.7.7.41). Catalysed by phosphatidate cytidylyltransferase: SD37_28920.
(2) CDP-diacylglycerol <=> Phosphatidylserine. CDP-diacylglycerol + L-Serine <=> CMP + Phosphatidylserine (R01800, EC 2.7.8.8). Catalysed by CDP-diacylglycerol---serine O-phosphatidyltransferase: SD37_03720.
(3) Phosphatidylserine <=> Phosphatidylethanolamine. Phosphatidylserine <=> Phosphatidylethanolamine + CO2 (R02055, EC 4.1.1.65). Catalysed by phosphatidylserine decarboxylase: SD37_03725.

Glycogen biosynthesis, glucose-1P => glycogen/starch (module M00854, complete in this genome):
(1) D-Glucose 1-phosphate <=> UDP-glucose. UTP + D-Glucose 1-phosphate <=> Diphosphate + UDP-glucose (R00289, EC 2.7.7.9). Catalysed by UTP--glucose-1-phosphate uridylyltransferase: SD37_05365.
(2) UDP-glucose <=> Amylose. UDP-glucose + Amylose <=> UDP + Amylose (R00292, EC 2.4.1.11). Catalysed by glycogen synthase: SD37_08920.
(3) From the substrate of step 1: D-Glucose 1-phosphate <=> ADP-glucose. Reaction R00948. No gene is listed for this step.
(4) ADP-glucose <=> Amylose. Reaction R02421. No gene is listed for this step.
(5) Amylose <=> Starch (R02110, EC 2.4.1.18). Catalysed by 1,4-alpha-glucan branching enzyme: SD37_08945.

GABA biosynthesis, eukaryotes, putrescine => GABA (module M00135, complete in this genome):
(1) Putrescine <=> N-Acetylputrescine. Reaction R01156. No gene is listed for this step.
(2) N-Acetylputrescine <=> N4-Acetylaminobutanal. N-Acetylputrescine + H2O + Oxygen <=> N4-Acetylaminobutanal + Ammonia + Hydrogen peroxide (R04025, EC 1.4.3.4). Catalysed by monoamine oxidase: SD37_33410.
(3) N4-Acetylaminobutanal <=> 4-Acetamidobutanoate. N4-Acetylaminobutanal + NAD+ + H2O <=> 4-Acetamidobutanoate + NADH + H+ (R05050, EC 1.2.1.3). Catalysed by aldehyde dehydrogenase (NAD+): SD37_09460, SD37_20705, SD37_36820.
(4) 4-Acetamidobutanoate <=> 4-Aminobutanoate. Reaction R01987. No gene is listed for this step.

Cobalamin biosynthesis, aerobic, uroporphyrinogen III => precorrin 2 => cobyrinate a,c-diamide (module M00925, partly present):
(1) Uroporphyrinogen III <=> Precorrin 2. Reaction R03194 (SD37_19060, SD37_38815), as in step 6 of module M00846.
(2) Precorrin 2 <=> Precorrin 3A. S-Adenosyl-L-methionine + Precorrin 2 <=> S-Adenosyl-L-homocysteine + Precorrin 3A + H+ (R03948, EC 2.1.1.130). Catalysed by precorrin-2 C20-methyltransferase / precorrin-3B C17-methyltransferase: SD37_32805.
(3) Precorrin 3A <=> Precorrin 3B. Precorrin 3A + Oxygen + NADH + H+ <=> Precorrin 3B + NAD+ + H2O (R05217, EC 1.14.13.83). Catalysed by precorrin-3B synthase: SD37_32815.
(4) Precorrin 3B <=> Precorrin 4. S-Adenosyl-L-methionine + Precorrin 3B <=> S-Adenosyl-L-homocysteine + Precorrin 4 (R05180, EC 2.1.1.131). Catalysed by precorrin-2 C20-methyltransferase / precorrin-3B C17-methyltransferase: SD37_32805.
(5) Precorrin 4 <=> Precorrin 5. S-Adenosyl-L-methionine + Precorrin 4 <=> S-Adenosyl-L-homocysteine + Precorrin 5 (R05181, EC 2.1.1.133). Catalysed by precorrin-4/cobalt-precorrin-4 C11-methyltransferase: SD37_32770.
(6) Precorrin 5 <=> Precorrin 6X. Precorrin 6X + Acetate + S-Adenosyl-L-homocysteine <=> Precorrin 5 + S-Adenosyl-L-methionine + H2O (R05219, EC 2.1.1.152). Catalysed by precorrin-6A synthase: SD37_32115.
(7) Precorrin 6X <=> Precorrin 6Y. Precorrin 6Y + NADP+ <=> Precorrin 6X + NADPH + H+ (R05150, EC 1.3.1.54). Catalysed by precorrin-6A/cobalt-precorrin-6A reductase: SD37_32780.
(8) Precorrin 6Y <=> Precorrin 8X. 2 S-Adenosyl-L-methionine + Precorrin 6Y <=> 2 S-Adenosyl-L-homocysteine + Precorrin 8X + CO2 (R05149, EC 2.1.1.132). Catalysed by precorrin-6B C5,15-methyltransferase / cobalt-precorrin-6B C5,C15-methyltransferase: SD37_32765.
(9) Precorrin 8X <=> Hydrogenobyrinate (R05177, EC 5.4.99.61). Catalysed by precorrin-8X/cobalt-precorrin-8 methylmutase: cobH (SD37_32810).
(10) Hydrogenobyrinate <=> Hydrogenobyrinate a,c diamide. Hydrogenobyrinate + 2 L-Glutamine + 2 ATP + 2 H2O <=> Hydrogenobyrinate a,c diamide + 2 Orthophosphate + 2 L-Glutamate + 2 ADP (R05224, EC 6.3.5.9). Catalysed by cobyrinic acid a,c-diamide synthase: SD37_32750.
(11) Hydrogenobyrinate a,c diamide <=> Cob(II)yrinate a,c diamide. Hydrogenobyrinate a,c diamide + Cobalt ion + ATP + H2O <=> Cob(II)yrinate a,c diamide + Orthophosphate + ADP + H+ (R05227, EC 6.6.1.2). Catalysed by cobaltochelatase CobN: SD37_32835.

Tetrahydrofolate biosynthesis, GTP => THF (module M00126, partly present):
(1) GTP <=> Formamidopyrimidine nucleoside triphosphate. GTP + H2O <=> Formamidopyrimidine nucleoside triphosphate (R00428, EC 3.5.4.16). Catalysed by GTP cyclohydrolase IA: SD37_02920, SD37_22200.
(2) Formamidopyrimidine nucleoside triphosphate <=> 2,5-Diaminopyrimidine nucleoside triphosphate. Formamidopyrimidine nucleoside triphosphate + H2O <=> 2,5-Diaminopyrimidine nucleoside triphosphate + Formate (R05046, EC 3.5.4.16). Catalysed by GTP cyclohydrolase IA: SD37_02920, SD37_22200.
(3) 2,5-Diaminopyrimidine nucleoside triphosphate <=> 2,5-Diamino-6-(5'-triphosphoryl-3',4'-trihydroxy-2'-oxopentyl)-amino-4-oxopyrimidine (R05048, EC 3.5.4.16). Catalysed by GTP cyclohydrolase IA: SD37_02920, SD37_22200.
(4) 2,5-Diamino-6-(5'-triphosphoryl-3',4'-trihydroxy-2'-oxopentyl)-amino-4-oxopyrimidine <=> 7,8-Dihydroneopterin 3'-triphosphate. 7,8-Dihydroneopterin 3'-triphosphate + H2O <=> 2,5-Diamino-6-(5'-triphosphoryl-3',4'-trihydroxy-2'-oxopentyl)-amino-4-oxopyrimidine (R04639, EC 3.5.4.16). Catalysed by GTP cyclohydrolase IA: SD37_02920, SD37_22200.
(5) 7,8-Dihydroneopterin 3'-triphosphate <=> Dihydroneopterin phosphate. Reaction R04638. No gene is listed for this step.
(6) Dihydroneopterin phosphate <=> 7,8-Dihydroneopterin. Reaction R04621. No gene is listed for this step.
  Alternative to steps 5-6: 7,8-Dihydroneopterin 3'-triphosphate <=> 7,8-Dihydroneopterin. 7,8-Dihydroneopterin 3'-triphosphate + 3 H2O <=> 7,8-Dihydroneopterin + 3 Orthophosphate (R04620, EC 3.1.3.1). Catalysed by alkaline phosphatase: SD37_26960; alkaline phosphatase D: SD37_03320, SD37_19350, SD37_21080, SD37_28805, SD37_31205, SD37_33000.
(7) 7,8-Dihydroneopterin <=> 6-(Hydroxymethyl)-7,8-dihydropterin. 7,8-Dihydroneopterin <=> Glycolaldehyde + 6-(Hydroxymethyl)-7,8-dihydropterin (R03504, EC 4.1.2.25). Catalysed by 7,8-dihydroneopterin aldolase/epimerase/oxygenase: SD37_02930.
(8) 6-(Hydroxymethyl)-7,8-dihydropterin <=> 6-Hydroxymethyl-7,8-dihydropterin diphosphate. ATP + 6-(Hydroxymethyl)-7,8-dihydropterin <=> AMP + 6-Hydroxymethyl-7,8-dihydropterin diphosphate (R03503, EC 2.7.6.3). Catalysed by 2-amino-4-hydroxy-6-hydroxymethyldihydropteridine diphosphokinase: SD37_02935.
(9) From the product of step 7: 6-(Hydroxymethyl)-7,8-dihydropterin <=> Dihydropteroate. 6-(Hydroxymethyl)-7,8-dihydropterin + 4-Aminobenzoate <=> Dihydropteroate + H2O (R03066, EC 2.5.1.15). Catalysed by dihydropteroate synthase: SD37_02925, SD37_32985.
(10) From the product of step 8: 6-Hydroxymethyl-7,8-dihydropterin diphosphate <=> Dihydropteroate. 6-Hydroxymethyl-7,8-dihydropterin diphosphate + 4-Aminobenzoate <=> Diphosphate + Dihydropteroate (R03067, EC 2.5.1.15). Catalysed by dihydropteroate synthase: SD37_02925, SD37_32985.
(11) Dihydropteroate <=> Dihydrofolate. ATP + Dihydropteroate + L-Glutamate <=> ADP + Orthophosphate + Dihydrofolate (R02237, EC 6.3.2.12, 6.3.2.17). Catalysed by dihydrofolate synthase / folylpolyglutamate synthase: SD37_31220.
(12) Dihydrofolate <=> Tetrahydrofolate. Reaction R00936 or R00939. No gene is listed for this step.

Heme biosynthesis, plants and bacteria, glutamate => heme (module M00121, partly present):
(1) L-Glutamate <=> L-Glutamyl-tRNA(Glu). tRNA(Glu) + L-Glutamate + ATP <=> L-Glutamyl-tRNA(Glu) + Diphosphate + AMP (R05578, EC 6.1.1.17). Catalysed by glutamyl-tRNA synthetase: SD37_25630.
(2) L-Glutamyl-tRNA(Glu) <=> (S)-4-Amino-5-oxopentanoate. Reaction R04109 (SD37_38825), as in step 1 of module M00926.
(3) (S)-4-Amino-5-oxopentanoate <=> 5-Aminolevulinate. Reaction R02272 (SD37_09955, SD37_38370, SD37_38755), as in step 2 of module M00926.
